Model Exported from COBRA Toolbox (emilpaulitz/PCM): Water-water cycle (part 10 of 43)
Organism: an organism or community that the file does not name
1219 reactions and 68 genes.

398. photosystem I (PSI_h_EXP_278), EC 1.97.1.12
   Oxidized ferredoxin + Photon + Reduced plastocyanin + 0.0101866 prot_G00054 + 0.0133628 prot_G00063 + 0.0144818 prot_G00197 + 0.00779213 prot_G00226 + 0.00905254 prot_G00259 + 0.0110078 prot_G00452 + 0.00900086 prot_G00552 + 0.00904034 prot_G00745 + 0.0137037 prot_G01172 + 0.0110085 prot_G01453 + 0.0965432 prot_G01565 + 0.00296727 prot_P56768 + 0.00359532 prot_P56769 + 0.00648722 prot_P62090 => Reduced ferredoxin + Oxidized plastocyanin  (chloroplast)
   Genes: ATIshikawa_CG10320 and ATIshikawa_1G12090 and ATIshikawa_1G17260 and ATIshikawa_1G37180 and ATIshikawa_1G38110 and ATIshikawa_1G51060 and ATIshikawa_2G20310 and ATIshikawa_2G45920 and ATIshikawa_3G25250 and ATIshikawa_4G20040 and ATIshikawa_5G62350 and AtCg00510 and AtCg00630 and AtCg01060

399. Mehler reaction, oxygen reduction from PSI (O2redPSI_h_EXP_279), EC 1.97.1.12
   O2, oxygen + Reduced ferredoxin + 0.0101866 prot_G00054 + 0.0133628 prot_G00063 + 0.0144818 prot_G00197 + 0.00779213 prot_G00226 + 0.00905254 prot_G00259 + 0.00908125 prot_G00364 + 0.0110078 prot_G00452 + 0.00900086 prot_G00552 + 0.0137037 prot_G01172 + 0.0110085 prot_G01453 + 0.0965432 prot_G01565 + 0.00296727 prot_P56768 + 0.00359532 prot_P56769 + 0.00648722 prot_P62090 => Oxidized ferredoxin + Superoxide  (chloroplast)
   Genes: ATIshikawa_CG10320 and ATIshikawa_1G12090 and ATIshikawa_1G17260 and ATIshikawa_1G37180 and ATIshikawa_1G38110 and ATIshikawa_1G47890 and ATIshikawa_1G51060 and ATIshikawa_2G20310 and ATIshikawa_2G45920 and ATIshikawa_4G20040 and ATIshikawa_5G62350 and AtCg00510 and AtCg00630 and AtCg01060

400. photosystem I (PSI_h_EXP_279), EC 1.97.1.12
   Oxidized ferredoxin + Photon + Reduced plastocyanin + 0.0101866 prot_G00054 + 0.0133628 prot_G00063 + 0.0144818 prot_G00197 + 0.00779213 prot_G00226 + 0.00905254 prot_G00259 + 0.00908125 prot_G00364 + 0.0110078 prot_G00452 + 0.00900086 prot_G00552 + 0.0137037 prot_G01172 + 0.0110085 prot_G01453 + 0.0965432 prot_G01565 + 0.00296727 prot_P56768 + 0.00359532 prot_P56769 + 0.00648722 prot_P62090 => Reduced ferredoxin + Oxidized plastocyanin  (chloroplast)
   Genes: ATIshikawa_CG10320 and ATIshikawa_1G12090 and ATIshikawa_1G17260 and ATIshikawa_1G37180 and ATIshikawa_1G38110 and ATIshikawa_1G47890 and ATIshikawa_1G51060 and ATIshikawa_2G20310 and ATIshikawa_2G45920 and ATIshikawa_4G20040 and ATIshikawa_5G62350 and AtCg00510 and AtCg00630 and AtCg01060

401. Mehler reaction, oxygen reduction from PSI (O2redPSI_h_EXP_28), EC 1.97.1.12
   O2, oxygen + Reduced ferredoxin + 0.0101866 prot_G00054 + 0.0144818 prot_G00197 + 0.00779213 prot_G00226 + 0.00905254 prot_G00259 + 0.0110078 prot_G00452 + 0.00904034 prot_G00745 + 0.00885587 prot_G01035 + 0.01352 prot_G01166 + 0.0137037 prot_G01172 + 0.0110085 prot_G01453 + 0.0965432 prot_G01565 + 0.0496691 prot_G01590 + 0.00296727 prot_P56768 + 0.00359532 prot_P56769 + 0.00648722 prot_P62090 => Oxidized ferredoxin + Superoxide  (chloroplast)
   Genes: ATIshikawa_CG10320 and ATIshikawa_CG10660 and ATIshikawa_1G17260 and ATIshikawa_1G37180 and ATIshikawa_1G38110 and ATIshikawa_1G51060 and ATIshikawa_2G45920 and ATIshikawa_3G25250 and ATIshikawa_4G13100 and ATIshikawa_4G20040 and ATIshikawa_4G36410 and ATIshikawa_5G62350 and AtCg00510 and AtCg00630 and AtCg01060

402. photosystem I (PSI_h_EXP_28), EC 1.97.1.12
   Oxidized ferredoxin + Photon + Reduced plastocyanin + 0.0101866 prot_G00054 + 0.0144818 prot_G00197 + 0.00779213 prot_G00226 + 0.00905254 prot_G00259 + 0.0110078 prot_G00452 + 0.00904034 prot_G00745 + 0.00885587 prot_G01035 + 0.01352 prot_G01166 + 0.0137037 prot_G01172 + 0.0110085 prot_G01453 + 0.0965432 prot_G01565 + 0.0496691 prot_G01590 + 0.00296727 prot_P56768 + 0.00359532 prot_P56769 + 0.00648722 prot_P62090 => Reduced ferredoxin + Oxidized plastocyanin  (chloroplast)
   Genes: ATIshikawa_CG10320 and ATIshikawa_CG10660 and ATIshikawa_1G17260 and ATIshikawa_1G37180 and ATIshikawa_1G38110 and ATIshikawa_1G51060 and ATIshikawa_2G45920 and ATIshikawa_3G25250 and ATIshikawa_4G13100 and ATIshikawa_4G20040 and ATIshikawa_4G36410 and ATIshikawa_5G62350 and AtCg00510 and AtCg00630 and AtCg01060

403. Mehler reaction, oxygen reduction from PSI (O2redPSI_h_EXP_280), EC 1.97.1.12
   O2, oxygen + Reduced ferredoxin + 0.0101866 prot_G00054 + 0.0144818 prot_G00197 + 0.00779213 prot_G00226 + 0.00905254 prot_G00259 + 0.0110078 prot_G00452 + 0.00904034 prot_G00745 + 0.00885587 prot_G01035 + 0.01352 prot_G01166 + 0.0137037 prot_G01172 + 0.0110085 prot_G01453 + 0.0496691 prot_G01585 + 0.0374993 prot_G01682 + 0.00296727 prot_P56768 + 0.00359532 prot_P56769 + 0.00648722 prot_P62090 => Oxidized ferredoxin + Superoxide  (chloroplast)
   Genes: ATIshikawa_CG10810 and ATIshikawa_CG11060 and ATIshikawa_1G17260 and ATIshikawa_1G37180 and ATIshikawa_1G38110 and ATIshikawa_1G51060 and ATIshikawa_2G45920 and ATIshikawa_3G25250 and ATIshikawa_4G13100 and ATIshikawa_4G20040 and ATIshikawa_4G36410 and ATIshikawa_5G62350 and AtCg00510 and AtCg00630 and AtCg01060

404. photosystem I (PSI_h_EXP_280), EC 1.97.1.12
   Oxidized ferredoxin + Photon + Reduced plastocyanin + 0.0101866 prot_G00054 + 0.0144818 prot_G00197 + 0.00779213 prot_G00226 + 0.00905254 prot_G00259 + 0.0110078 prot_G00452 + 0.00904034 prot_G00745 + 0.00885587 prot_G01035 + 0.01352 prot_G01166 + 0.0137037 prot_G01172 + 0.0110085 prot_G01453 + 0.0496691 prot_G01585 + 0.0374993 prot_G01682 + 0.00296727 prot_P56768 + 0.00359532 prot_P56769 + 0.00648722 prot_P62090 => Reduced ferredoxin + Oxidized plastocyanin  (chloroplast)
   Genes: ATIshikawa_CG10810 and ATIshikawa_CG11060 and ATIshikawa_1G17260 and ATIshikawa_1G37180 and ATIshikawa_1G38110 and ATIshikawa_1G51060 and ATIshikawa_2G45920 and ATIshikawa_3G25250 and ATIshikawa_4G13100 and ATIshikawa_4G20040 and ATIshikawa_4G36410 and ATIshikawa_5G62350 and AtCg00510 and AtCg00630 and AtCg01060

405. Mehler reaction, oxygen reduction from PSI (O2redPSI_h_EXP_29), EC 1.97.1.12
   O2, oxygen + Reduced ferredoxin + 0.0101866 prot_G00054 + 0.0144818 prot_G00197 + 0.00779213 prot_G00226 + 0.00905254 prot_G00259 + 0.0110078 prot_G00452 + 0.00904034 prot_G00745 + 0.00885587 prot_G01035 + 0.01352 prot_G01166 + 0.0137037 prot_G01172 + 0.0110085 prot_G01453 + 0.0500043 prot_G01560 + 0.0425739 prot_G01584 + 0.00296727 prot_P56768 + 0.00359532 prot_P56769 + 0.00648722 prot_P62090 => Oxidized ferredoxin + Superoxide  (chloroplast)
   Genes: ATIshikawa_CG10460 and ATIshikawa_CG10470 and ATIshikawa_1G17260 and ATIshikawa_1G37180 and ATIshikawa_1G38110 and ATIshikawa_1G51060 and ATIshikawa_2G45920 and ATIshikawa_3G25250 and ATIshikawa_4G13100 and ATIshikawa_4G20040 and ATIshikawa_4G36410 and ATIshikawa_5G62350 and AtCg00510 and AtCg00630 and AtCg01060

406. photosystem I (PSI_h_EXP_29), EC 1.97.1.12
   Oxidized ferredoxin + Photon + Reduced plastocyanin + 0.0101866 prot_G00054 + 0.0144818 prot_G00197 + 0.00779213 prot_G00226 + 0.00905254 prot_G00259 + 0.0110078 prot_G00452 + 0.00904034 prot_G00745 + 0.00885587 prot_G01035 + 0.01352 prot_G01166 + 0.0137037 prot_G01172 + 0.0110085 prot_G01453 + 0.0500043 prot_G01560 + 0.0425739 prot_G01584 + 0.00296727 prot_P56768 + 0.00359532 prot_P56769 + 0.00648722 prot_P62090 => Reduced ferredoxin + Oxidized plastocyanin  (chloroplast)
   Genes: ATIshikawa_CG10460 and ATIshikawa_CG10470 and ATIshikawa_1G17260 and ATIshikawa_1G37180 and ATIshikawa_1G38110 and ATIshikawa_1G51060 and ATIshikawa_2G45920 and ATIshikawa_3G25250 and ATIshikawa_4G13100 and ATIshikawa_4G20040 and ATIshikawa_4G36410 and ATIshikawa_5G62350 and AtCg00510 and AtCg00630 and AtCg01060

407. Mehler reaction, oxygen reduction from PSI (O2redPSI_h_EXP_3), EC 1.97.1.12
   O2, oxygen + Reduced ferredoxin + 0.0101866 prot_G00054 + 0.0144818 prot_G00197 + 0.00779213 prot_G00226 + 0.00905254 prot_G00259 + 0.0110078 prot_G00452 + 0.00904034 prot_G00745 + 0.00885587 prot_G01035 + 0.01352 prot_G01166 + 0.0137037 prot_G01172 + 0.0110085 prot_G01453 + 0.0496691 prot_G01585 + 0.0500043 prot_G01637 + 0.00296727 prot_P56768 + 0.00359532 prot_P56769 + 0.00648722 prot_P62090 => Oxidized ferredoxin + Superoxide  (chloroplast)
   Genes: ATIshikawa_CG10810 and ATIshikawa_CG10820 and ATIshikawa_1G17260 and ATIshikawa_1G37180 and ATIshikawa_1G38110 and ATIshikawa_1G51060 and ATIshikawa_2G45920 and ATIshikawa_3G25250 and ATIshikawa_4G13100 and ATIshikawa_4G20040 and ATIshikawa_4G36410 and ATIshikawa_5G62350 and AtCg00510 and AtCg00630 and AtCg01060

408. photosystem I (PSI_h_EXP_3), EC 1.97.1.12
   Oxidized ferredoxin + Photon + Reduced plastocyanin + 0.0101866 prot_G00054 + 0.0144818 prot_G00197 + 0.00779213 prot_G00226 + 0.00905254 prot_G00259 + 0.0110078 prot_G00452 + 0.00904034 prot_G00745 + 0.00885587 prot_G01035 + 0.01352 prot_G01166 + 0.0137037 prot_G01172 + 0.0110085 prot_G01453 + 0.0496691 prot_G01585 + 0.0500043 prot_G01637 + 0.00296727 prot_P56768 + 0.00359532 prot_P56769 + 0.00648722 prot_P62090 => Reduced ferredoxin + Oxidized plastocyanin  (chloroplast)
   Genes: ATIshikawa_CG10810 and ATIshikawa_CG10820 and ATIshikawa_1G17260 and ATIshikawa_1G37180 and ATIshikawa_1G38110 and ATIshikawa_1G51060 and ATIshikawa_2G45920 and ATIshikawa_3G25250 and ATIshikawa_4G13100 and ATIshikawa_4G20040 and ATIshikawa_4G36410 and ATIshikawa_5G62350 and AtCg00510 and AtCg00630 and AtCg01060

409. Mehler reaction, oxygen reduction from PSI (O2redPSI_h_EXP_30), EC 1.97.1.12
   O2, oxygen + Reduced ferredoxin + 0.0101866 prot_G00054 + 0.0144818 prot_G00197 + 0.00779213 prot_G00226 + 0.00905254 prot_G00259 + 0.0110078 prot_G00452 + 0.00904034 prot_G00745 + 0.00885587 prot_G01035 + 0.01352 prot_G01166 + 0.0137037 prot_G01172 + 0.0110085 prot_G01453 + 0.0965432 prot_G01565 + 0.0500043 prot_G01712 + 0.00296727 prot_P56768 + 0.00359532 prot_P56769 + 0.00648722 prot_P62090 => Oxidized ferredoxin + Superoxide  (chloroplast)
   Genes: ATIshikawa_CG10320 and ATIshikawa_CG10540 and ATIshikawa_1G17260 and ATIshikawa_1G37180 and ATIshikawa_1G38110 and ATIshikawa_1G51060 and ATIshikawa_2G45920 and ATIshikawa_3G25250 and ATIshikawa_4G13100 and ATIshikawa_4G20040 and ATIshikawa_4G36410 and ATIshikawa_5G62350 and AtCg00510 and AtCg00630 and AtCg01060

410. photosystem I (PSI_h_EXP_30), EC 1.97.1.12
   Oxidized ferredoxin + Photon + Reduced plastocyanin + 0.0101866 prot_G00054 + 0.0144818 prot_G00197 + 0.00779213 prot_G00226 + 0.00905254 prot_G00259 + 0.0110078 prot_G00452 + 0.00904034 prot_G00745 + 0.00885587 prot_G01035 + 0.01352 prot_G01166 + 0.0137037 prot_G01172 + 0.0110085 prot_G01453 + 0.0965432 prot_G01565 + 0.0500043 prot_G01712 + 0.00296727 prot_P56768 + 0.00359532 prot_P56769 + 0.00648722 prot_P62090 => Reduced ferredoxin + Oxidized plastocyanin  (chloroplast)
   Genes: ATIshikawa_CG10320 and ATIshikawa_CG10540 and ATIshikawa_1G17260 and ATIshikawa_1G37180 and ATIshikawa_1G38110 and ATIshikawa_1G51060 and ATIshikawa_2G45920 and ATIshikawa_3G25250 and ATIshikawa_4G13100 and ATIshikawa_4G20040 and ATIshikawa_4G36410 and ATIshikawa_5G62350 and AtCg00510 and AtCg00630 and AtCg01060

411. Mehler reaction, oxygen reduction from PSI (O2redPSI_h_EXP_31), EC 1.97.1.12
   O2, oxygen + Reduced ferredoxin + 0.0101866 prot_G00054 + 0.0144818 prot_G00197 + 0.00779213 prot_G00226 + 0.00905254 prot_G00259 + 0.0110078 prot_G00452 + 0.00904034 prot_G00745 + 0.00885587 prot_G01035 + 0.01352 prot_G01166 + 0.0137037 prot_G01172 + 0.0110085 prot_G01453 + 0.0965432 prot_G01565 + 0.0496691 prot_G01710 + 0.00296727 prot_P56768 + 0.00359532 prot_P56769 + 0.00648722 prot_P62090 => Oxidized ferredoxin + Superoxide  (chloroplast)
   Genes: ATIshikawa_CG10320 and ATIshikawa_CG10530 and ATIshikawa_1G17260 and ATIshikawa_1G37180 and ATIshikawa_1G38110 and ATIshikawa_1G51060 and ATIshikawa_2G45920 and ATIshikawa_3G25250 and ATIshikawa_4G13100 and ATIshikawa_4G20040 and ATIshikawa_4G36410 and ATIshikawa_5G62350 and AtCg00510 and AtCg00630 and AtCg01060

412. photosystem I (PSI_h_EXP_31), EC 1.97.1.12
   Oxidized ferredoxin + Photon + Reduced plastocyanin + 0.0101866 prot_G00054 + 0.0144818 prot_G00197 + 0.00779213 prot_G00226 + 0.00905254 prot_G00259 + 0.0110078 prot_G00452 + 0.00904034 prot_G00745 + 0.00885587 prot_G01035 + 0.01352 prot_G01166 + 0.0137037 prot_G01172 + 0.0110085 prot_G01453 + 0.0965432 prot_G01565 + 0.0496691 prot_G01710 + 0.00296727 prot_P56768 + 0.00359532 prot_P56769 + 0.00648722 prot_P62090 => Reduced ferredoxin + Oxidized plastocyanin  (chloroplast)
   Genes: ATIshikawa_CG10320 and ATIshikawa_CG10530 and ATIshikawa_1G17260 and ATIshikawa_1G37180 and ATIshikawa_1G38110 and ATIshikawa_1G51060 and ATIshikawa_2G45920 and ATIshikawa_3G25250 and ATIshikawa_4G13100 and ATIshikawa_4G20040 and ATIshikawa_4G36410 and ATIshikawa_5G62350 and AtCg00510 and AtCg00630 and AtCg01060

413. Mehler reaction, oxygen reduction from PSI (O2redPSI_h_EXP_32), EC 1.97.1.12
   O2, oxygen + Reduced ferredoxin + 0.0101866 prot_G00054 + 0.0144818 prot_G00197 + 0.00779213 prot_G00226 + 0.00905254 prot_G00259 + 0.0110078 prot_G00452 + 0.00904034 prot_G00745 + 0.00885587 prot_G01035 + 0.01352 prot_G01166 + 0.0137037 prot_G01172 + 0.0110085 prot_G01453 + 0.0500043 prot_G01560 + 0.0965432 prot_G01565 + 0.00296727 prot_P56768 + 0.00359532 prot_P56769 + 0.00648722 prot_P62090 => Oxidized ferredoxin + Superoxide  (chloroplast)
   Genes: ATIshikawa_CG10320 and ATIshikawa_CG10470 and ATIshikawa_1G17260 and ATIshikawa_1G37180 and ATIshikawa_1G38110 and ATIshikawa_1G51060 and ATIshikawa_2G45920 and ATIshikawa_3G25250 and ATIshikawa_4G13100 and ATIshikawa_4G20040 and ATIshikawa_4G36410 and ATIshikawa_5G62350 and AtCg00510 and AtCg00630 and AtCg01060

414. photosystem I (PSI_h_EXP_32), EC 1.97.1.12
   Oxidized ferredoxin + Photon + Reduced plastocyanin + 0.0101866 prot_G00054 + 0.0144818 prot_G00197 + 0.00779213 prot_G00226 + 0.00905254 prot_G00259 + 0.0110078 prot_G00452 + 0.00904034 prot_G00745 + 0.00885587 prot_G01035 + 0.01352 prot_G01166 + 0.0137037 prot_G01172 + 0.0110085 prot_G01453 + 0.0500043 prot_G01560 + 0.0965432 prot_G01565 + 0.00296727 prot_P56768 + 0.00359532 prot_P56769 + 0.00648722 prot_P62090 => Reduced ferredoxin + Oxidized plastocyanin  (chloroplast)
   Genes: ATIshikawa_CG10320 and ATIshikawa_CG10470 and ATIshikawa_1G17260 and ATIshikawa_1G37180 and ATIshikawa_1G38110 and ATIshikawa_1G51060 and ATIshikawa_2G45920 and ATIshikawa_3G25250 and ATIshikawa_4G13100 and ATIshikawa_4G20040 and ATIshikawa_4G36410 and ATIshikawa_5G62350 and AtCg00510 and AtCg00630 and AtCg01060

415. Mehler reaction, oxygen reduction from PSI (O2redPSI_h_EXP_33), EC 1.97.1.12
   O2, oxygen + Reduced ferredoxin + 0.0101866 prot_G00054 + 0.0144818 prot_G00197 + 0.00779213 prot_G00226 + 0.00905254 prot_G00259 + 0.0110078 prot_G00452 + 0.00904034 prot_G00745 + 0.00885587 prot_G01035 + 0.01352 prot_G01166 + 0.0137037 prot_G01172 + 0.0110085 prot_G01453 + 0.0965432 prot_G01565 + 0.0425739 prot_G01584 + 0.00296727 prot_P56768 + 0.00359532 prot_P56769 + 0.00648722 prot_P62090 => Oxidized ferredoxin + Superoxide  (chloroplast)
   Genes: ATIshikawa_CG10320 and ATIshikawa_CG10460 and ATIshikawa_1G17260 and ATIshikawa_1G37180 and ATIshikawa_1G38110 and ATIshikawa_1G51060 and ATIshikawa_2G45920 and ATIshikawa_3G25250 and ATIshikawa_4G13100 and ATIshikawa_4G20040 and ATIshikawa_4G36410 and ATIshikawa_5G62350 and AtCg00510 and AtCg00630 and AtCg01060

416. photosystem I (PSI_h_EXP_33), EC 1.97.1.12
   Oxidized ferredoxin + Photon + Reduced plastocyanin + 0.0101866 prot_G00054 + 0.0144818 prot_G00197 + 0.00779213 prot_G00226 + 0.00905254 prot_G00259 + 0.0110078 prot_G00452 + 0.00904034 prot_G00745 + 0.00885587 prot_G01035 + 0.01352 prot_G01166 + 0.0137037 prot_G01172 + 0.0110085 prot_G01453 + 0.0965432 prot_G01565 + 0.0425739 prot_G01584 + 0.00296727 prot_P56768 + 0.00359532 prot_P56769 + 0.00648722 prot_P62090 => Reduced ferredoxin + Oxidized plastocyanin  (chloroplast)
   Genes: ATIshikawa_CG10320 and ATIshikawa_CG10460 and ATIshikawa_1G17260 and ATIshikawa_1G37180 and ATIshikawa_1G38110 and ATIshikawa_1G51060 and ATIshikawa_2G45920 and ATIshikawa_3G25250 and ATIshikawa_4G13100 and ATIshikawa_4G20040 and ATIshikawa_4G36410 and ATIshikawa_5G62350 and AtCg00510 and AtCg00630 and AtCg01060

417. Mehler reaction, oxygen reduction from PSI (O2redPSI_h_EXP_34), EC 1.97.1.12
   O2, oxygen + Reduced ferredoxin + 0.0101866 prot_G00054 + 0.0144818 prot_G00197 + 0.00779213 prot_G00226 + 0.00905254 prot_G00259 + 0.00908125 prot_G00364 + 0.0110078 prot_G00452 + 0.00885587 prot_G01035 + 0.01352 prot_G01166 + 0.0137037 prot_G01172 + 0.0110085 prot_G01453 + 0.0496691 prot_G01585 + 0.0374993 prot_G01682 + 0.00296727 prot_P56768 + 0.00359532 prot_P56769 + 0.00648722 prot_P62090 => Oxidized ferredoxin + Superoxide  (chloroplast)
   Genes: ATIshikawa_CG10810 and ATIshikawa_CG11060 and ATIshikawa_1G17260 and ATIshikawa_1G37180 and ATIshikawa_1G38110 and ATIshikawa_1G47890 and ATIshikawa_1G51060 and ATIshikawa_2G45920 and ATIshikawa_4G13100 and ATIshikawa_4G20040 and ATIshikawa_4G36410 and ATIshikawa_5G62350 and AtCg00510 and AtCg00630 and AtCg01060

418. photosystem I (PSI_h_EXP_34), EC 1.97.1.12
   Oxidized ferredoxin + Photon + Reduced plastocyanin + 0.0101866 prot_G00054 + 0.0144818 prot_G00197 + 0.00779213 prot_G00226 + 0.00905254 prot_G00259 + 0.00908125 prot_G00364 + 0.0110078 prot_G00452 + 0.00885587 prot_G01035 + 0.01352 prot_G01166 + 0.0137037 prot_G01172 + 0.0110085 prot_G01453 + 0.0496691 prot_G01585 + 0.0374993 prot_G01682 + 0.00296727 prot_P56768 + 0.00359532 prot_P56769 + 0.00648722 prot_P62090 => Reduced ferredoxin + Oxidized plastocyanin  (chloroplast)
   Genes: ATIshikawa_CG10810 and ATIshikawa_CG11060 and ATIshikawa_1G17260 and ATIshikawa_1G37180 and ATIshikawa_1G38110 and ATIshikawa_1G47890 and ATIshikawa_1G51060 and ATIshikawa_2G45920 and ATIshikawa_4G13100 and ATIshikawa_4G20040 and ATIshikawa_4G36410 and ATIshikawa_5G62350 and AtCg00510 and AtCg00630 and AtCg01060

419. Mehler reaction, oxygen reduction from PSI (O2redPSI_h_EXP_35), EC 1.97.1.12
   O2, oxygen + Reduced ferredoxin + 0.0101866 prot_G00054 + 0.0144818 prot_G00197 + 0.00779213 prot_G00226 + 0.00905254 prot_G00259 + 0.00908125 prot_G00364 + 0.0110078 prot_G00452 + 0.00885587 prot_G01035 + 0.01352 prot_G01166 + 0.0137037 prot_G01172 + 0.0110085 prot_G01453 + 0.0496691 prot_G01585 + 0.0498457 prot_G01674 + 0.00296727 prot_P56768 + 0.00359532 prot_P56769 + 0.00648722 prot_P62090 => Oxidized ferredoxin + Superoxide  (chloroplast)
   Genes: ATIshikawa_CG10810 and ATIshikawa_CG10950 and ATIshikawa_1G17260 and ATIshikawa_1G37180 and ATIshikawa_1G38110 and ATIshikawa_1G47890 and ATIshikawa_1G51060 and ATIshikawa_2G45920 and ATIshikawa_4G13100 and ATIshikawa_4G20040 and ATIshikawa_4G36410 and ATIshikawa_5G62350 and AtCg00510 and AtCg00630 and AtCg01060

420. photosystem I (PSI_h_EXP_35), EC 1.97.1.12
   Oxidized ferredoxin + Photon + Reduced plastocyanin + 0.0101866 prot_G00054 + 0.0144818 prot_G00197 + 0.00779213 prot_G00226 + 0.00905254 prot_G00259 + 0.00908125 prot_G00364 + 0.0110078 prot_G00452 + 0.00885587 prot_G01035 + 0.01352 prot_G01166 + 0.0137037 prot_G01172 + 0.0110085 prot_G01453 + 0.0496691 prot_G01585 + 0.0498457 prot_G01674 + 0.00296727 prot_P56768 + 0.00359532 prot_P56769 + 0.00648722 prot_P62090 => Reduced ferredoxin + Oxidized plastocyanin  (chloroplast)
   Genes: ATIshikawa_CG10810 and ATIshikawa_CG10950 and ATIshikawa_1G17260 and ATIshikawa_1G37180 and ATIshikawa_1G38110 and ATIshikawa_1G47890 and ATIshikawa_1G51060 and ATIshikawa_2G45920 and ATIshikawa_4G13100 and ATIshikawa_4G20040 and ATIshikawa_4G36410 and ATIshikawa_5G62350 and AtCg00510 and AtCg00630 and AtCg01060

421. Mehler reaction, oxygen reduction from PSI (O2redPSI_h_EXP_36), EC 1.97.1.12
   O2, oxygen + Reduced ferredoxin + 0.0101866 prot_G00054 + 0.0144818 prot_G00197 + 0.00779213 prot_G00226 + 0.00905254 prot_G00259 + 0.00908125 prot_G00364 + 0.0110078 prot_G00452 + 0.00885587 prot_G01035 + 0.01352 prot_G01166 + 0.0137037 prot_G01172 + 0.0110085 prot_G01453 + 0.0496691 prot_G01590 + 0.0374993 prot_G01682 + 0.00296727 prot_P56768 + 0.00359532 prot_P56769 + 0.00648722 prot_P62090 => Oxidized ferredoxin + Superoxide  (chloroplast)
   Genes: ATIshikawa_CG10660 and ATIshikawa_CG11060 and ATIshikawa_1G17260 and ATIshikawa_1G37180 and ATIshikawa_1G38110 and ATIshikawa_1G47890 and ATIshikawa_1G51060 and ATIshikawa_2G45920 and ATIshikawa_4G13100 and ATIshikawa_4G20040 and ATIshikawa_4G36410 and ATIshikawa_5G62350 and AtCg00510 and AtCg00630 and AtCg01060

422. photosystem I (PSI_h_EXP_36), EC 1.97.1.12
   Oxidized ferredoxin + Photon + Reduced plastocyanin + 0.0101866 prot_G00054 + 0.0144818 prot_G00197 + 0.00779213 prot_G00226 + 0.00905254 prot_G00259 + 0.00908125 prot_G00364 + 0.0110078 prot_G00452 + 0.00885587 prot_G01035 + 0.01352 prot_G01166 + 0.0137037 prot_G01172 + 0.0110085 prot_G01453 + 0.0496691 prot_G01590 + 0.0374993 prot_G01682 + 0.00296727 prot_P56768 + 0.00359532 prot_P56769 + 0.00648722 prot_P62090 => Reduced ferredoxin + Oxidized plastocyanin  (chloroplast)
   Genes: ATIshikawa_CG10660 and ATIshikawa_CG11060 and ATIshikawa_1G17260 and ATIshikawa_1G37180 and ATIshikawa_1G38110 and ATIshikawa_1G47890 and ATIshikawa_1G51060 and ATIshikawa_2G45920 and ATIshikawa_4G13100 and ATIshikawa_4G20040 and ATIshikawa_4G36410 and ATIshikawa_5G62350 and AtCg00510 and AtCg00630 and AtCg01060

423. Mehler reaction, oxygen reduction from PSI (O2redPSI_h_EXP_37), EC 1.97.1.12
   O2, oxygen + Reduced ferredoxin + 0.0101866 prot_G00054 + 0.0144818 prot_G00197 + 0.00779213 prot_G00226 + 0.00905254 prot_G00259 + 0.00908125 prot_G00364 + 0.0110078 prot_G00452 + 0.00885587 prot_G01035 + 0.01352 prot_G01166 + 0.0137037 prot_G01172 + 0.0110085 prot_G01453 + 0.0496691 prot_G01585 + 0.0500043 prot_G01637 + 0.00296727 prot_P56768 + 0.00359532 prot_P56769 + 0.00648722 prot_P62090 => Oxidized ferredoxin + Superoxide  (chloroplast)
   Genes: ATIshikawa_CG10810 and ATIshikawa_CG10820 and ATIshikawa_1G17260 and ATIshikawa_1G37180 and ATIshikawa_1G38110 and ATIshikawa_1G47890 and ATIshikawa_1G51060 and ATIshikawa_2G45920 and ATIshikawa_4G13100 and ATIshikawa_4G20040 and ATIshikawa_4G36410 and ATIshikawa_5G62350 and AtCg00510 and AtCg00630 and AtCg01060

424. photosystem I (PSI_h_EXP_37), EC 1.97.1.12
   Oxidized ferredoxin + Photon + Reduced plastocyanin + 0.0101866 prot_G00054 + 0.0144818 prot_G00197 + 0.00779213 prot_G00226 + 0.00905254 prot_G00259 + 0.00908125 prot_G00364 + 0.0110078 prot_G00452 + 0.00885587 prot_G01035 + 0.01352 prot_G01166 + 0.0137037 prot_G01172 + 0.0110085 prot_G01453 + 0.0496691 prot_G01585 + 0.0500043 prot_G01637 + 0.00296727 prot_P56768 + 0.00359532 prot_P56769 + 0.00648722 prot_P62090 => Reduced ferredoxin + Oxidized plastocyanin  (chloroplast)
   Genes: ATIshikawa_CG10810 and ATIshikawa_CG10820 and ATIshikawa_1G17260 and ATIshikawa_1G37180 and ATIshikawa_1G38110 and ATIshikawa_1G47890 and ATIshikawa_1G51060 and ATIshikawa_2G45920 and ATIshikawa_4G13100 and ATIshikawa_4G20040 and ATIshikawa_4G36410 and ATIshikawa_5G62350 and AtCg00510 and AtCg00630 and AtCg01060

425. Mehler reaction, oxygen reduction from PSI (O2redPSI_h_EXP_38), EC 1.97.1.12
   O2, oxygen + Reduced ferredoxin + 0.0101866 prot_G00054 + 0.0144818 prot_G00197 + 0.00779213 prot_G00226 + 0.00905254 prot_G00259 + 0.00908125 prot_G00364 + 0.0110078 prot_G00452 + 0.00885587 prot_G01035 + 0.01352 prot_G01166 + 0.0137037 prot_G01172 + 0.0110085 prot_G01453 + 0.0496691 prot_G01590 + 0.0498457 prot_G01674 + 0.00296727 prot_P56768 + 0.00359532 prot_P56769 + 0.00648722 prot_P62090 => Oxidized ferredoxin + Superoxide  (chloroplast)
   Genes: ATIshikawa_CG10660 and ATIshikawa_CG10950 and ATIshikawa_1G17260 and ATIshikawa_1G37180 and ATIshikawa_1G38110 and ATIshikawa_1G47890 and ATIshikawa_1G51060 and ATIshikawa_2G45920 and ATIshikawa_4G13100 and ATIshikawa_4G20040 and ATIshikawa_4G36410 and ATIshikawa_5G62350 and AtCg00510 and AtCg00630 and AtCg01060

426. photosystem I (PSI_h_EXP_38), EC 1.97.1.12
   Oxidized ferredoxin + Photon + Reduced plastocyanin + 0.0101866 prot_G00054 + 0.0144818 prot_G00197 + 0.00779213 prot_G00226 + 0.00905254 prot_G00259 + 0.00908125 prot_G00364 + 0.0110078 prot_G00452 + 0.00885587 prot_G01035 + 0.01352 prot_G01166 + 0.0137037 prot_G01172 + 0.0110085 prot_G01453 + 0.0496691 prot_G01590 + 0.0498457 prot_G01674 + 0.00296727 prot_P56768 + 0.00359532 prot_P56769 + 0.00648722 prot_P62090 => Reduced ferredoxin + Oxidized plastocyanin  (chloroplast)
   Genes: ATIshikawa_CG10660 and ATIshikawa_CG10950 and ATIshikawa_1G17260 and ATIshikawa_1G37180 and ATIshikawa_1G38110 and ATIshikawa_1G47890 and ATIshikawa_1G51060 and ATIshikawa_2G45920 and ATIshikawa_4G13100 and ATIshikawa_4G20040 and ATIshikawa_4G36410 and ATIshikawa_5G62350 and AtCg00510 and AtCg00630 and AtCg01060

427. Mehler reaction, oxygen reduction from PSI (O2redPSI_h_EXP_39), EC 1.97.1.12
   O2, oxygen + Reduced ferredoxin + 0.0101866 prot_G00054 + 0.0144818 prot_G00197 + 0.00779213 prot_G00226 + 0.00905254 prot_G00259 + 0.00908125 prot_G00364 + 0.0110078 prot_G00452 + 0.00885587 prot_G01035 + 0.01352 prot_G01166 + 0.0137037 prot_G01172 + 0.0110085 prot_G01453 + 0.0374993 prot_G01682 + 0.0496691 prot_G01710 + 0.00296727 prot_P56768 + 0.00359532 prot_P56769 + 0.00648722 prot_P62090 => Oxidized ferredoxin + Superoxide  (chloroplast)
   Genes: ATIshikawa_CG10530 and ATIshikawa_CG11060 and ATIshikawa_1G17260 and ATIshikawa_1G37180 and ATIshikawa_1G38110 and ATIshikawa_1G47890 and ATIshikawa_1G51060 and ATIshikawa_2G45920 and ATIshikawa_4G13100 and ATIshikawa_4G20040 and ATIshikawa_4G36410 and ATIshikawa_5G62350 and AtCg00510 and AtCg00630 and AtCg01060

428. photosystem I (PSI_h_EXP_39), EC 1.97.1.12
   Oxidized ferredoxin + Photon + Reduced plastocyanin + 0.0101866 prot_G00054 + 0.0144818 prot_G00197 + 0.00779213 prot_G00226 + 0.00905254 prot_G00259 + 0.00908125 prot_G00364 + 0.0110078 prot_G00452 + 0.00885587 prot_G01035 + 0.01352 prot_G01166 + 0.0137037 prot_G01172 + 0.0110085 prot_G01453 + 0.0374993 prot_G01682 + 0.0496691 prot_G01710 + 0.00296727 prot_P56768 + 0.00359532 prot_P56769 + 0.00648722 prot_P62090 => Reduced ferredoxin + Oxidized plastocyanin  (chloroplast)
   Genes: ATIshikawa_CG10530 and ATIshikawa_CG11060 and ATIshikawa_1G17260 and ATIshikawa_1G37180 and ATIshikawa_1G38110 and ATIshikawa_1G47890 and ATIshikawa_1G51060 and ATIshikawa_2G45920 and ATIshikawa_4G13100 and ATIshikawa_4G20040 and ATIshikawa_4G36410 and ATIshikawa_5G62350 and AtCg00510 and AtCg00630 and AtCg01060

429. Mehler reaction, oxygen reduction from PSI (O2redPSI_h_EXP_4), EC 1.97.1.12
   O2, oxygen + Reduced ferredoxin + 0.0101866 prot_G00054 + 0.0144818 prot_G00197 + 0.00779213 prot_G00226 + 0.00905254 prot_G00259 + 0.0110078 prot_G00452 + 0.00904034 prot_G00745 + 0.00885587 prot_G01035 + 0.01352 prot_G01166 + 0.0137037 prot_G01172 + 0.0110085 prot_G01453 + 0.0496691 prot_G01590 + 0.0498457 prot_G01674 + 0.00296727 prot_P56768 + 0.00359532 prot_P56769 + 0.00648722 prot_P62090 => Oxidized ferredoxin + Superoxide  (chloroplast)
   Genes: ATIshikawa_CG10660 and ATIshikawa_CG10950 and ATIshikawa_1G17260 and ATIshikawa_1G37180 and ATIshikawa_1G38110 and ATIshikawa_1G51060 and ATIshikawa_2G45920 and ATIshikawa_3G25250 and ATIshikawa_4G13100 and ATIshikawa_4G20040 and ATIshikawa_4G36410 and ATIshikawa_5G62350 and AtCg00510 and AtCg00630 and AtCg01060

430. photosystem I (PSI_h_EXP_4), EC 1.97.1.12
   Oxidized ferredoxin + Photon + Reduced plastocyanin + 0.0101866 prot_G00054 + 0.0144818 prot_G00197 + 0.00779213 prot_G00226 + 0.00905254 prot_G00259 + 0.0110078 prot_G00452 + 0.00904034 prot_G00745 + 0.00885587 prot_G01035 + 0.01352 prot_G01166 + 0.0137037 prot_G01172 + 0.0110085 prot_G01453 + 0.0496691 prot_G01590 + 0.0498457 prot_G01674 + 0.00296727 prot_P56768 + 0.00359532 prot_P56769 + 0.00648722 prot_P62090 => Reduced ferredoxin + Oxidized plastocyanin  (chloroplast)
   Genes: ATIshikawa_CG10660 and ATIshikawa_CG10950 and ATIshikawa_1G17260 and ATIshikawa_1G37180 and ATIshikawa_1G38110 and ATIshikawa_1G51060 and ATIshikawa_2G45920 and ATIshikawa_3G25250 and ATIshikawa_4G13100 and ATIshikawa_4G20040 and ATIshikawa_4G36410 and ATIshikawa_5G62350 and AtCg00510 and AtCg00630 and AtCg01060

431. Mehler reaction, oxygen reduction from PSI (O2redPSI_h_EXP_40), EC 1.97.1.12
   O2, oxygen + Reduced ferredoxin + 0.0101866 prot_G00054 + 0.0144818 prot_G00197 + 0.00779213 prot_G00226 + 0.00905254 prot_G00259 + 0.00908125 prot_G00364 + 0.0110078 prot_G00452 + 0.00885587 prot_G01035 + 0.01352 prot_G01166 + 0.0137037 prot_G01172 + 0.0110085 prot_G01453 + 0.0425739 prot_G01584 + 0.0374993 prot_G01682 + 0.00296727 prot_P56768 + 0.00359532 prot_P56769 + 0.00648722 prot_P62090 => Oxidized ferredoxin + Superoxide  (chloroplast)
   Genes: ATIshikawa_CG10460 and ATIshikawa_CG11060 and ATIshikawa_1G17260 and ATIshikawa_1G37180 and ATIshikawa_1G38110 and ATIshikawa_1G47890 and ATIshikawa_1G51060 and ATIshikawa_2G45920 and ATIshikawa_4G13100 and ATIshikawa_4G20040 and ATIshikawa_4G36410 and ATIshikawa_5G62350 and AtCg00510 and AtCg00630 and AtCg01060

432. photosystem I (PSI_h_EXP_40), EC 1.97.1.12
   Oxidized ferredoxin + Photon + Reduced plastocyanin + 0.0101866 prot_G00054 + 0.0144818 prot_G00197 + 0.00779213 prot_G00226 + 0.00905254 prot_G00259 + 0.00908125 prot_G00364 + 0.0110078 prot_G00452 + 0.00885587 prot_G01035 + 0.01352 prot_G01166 + 0.0137037 prot_G01172 + 0.0110085 prot_G01453 + 0.0425739 prot_G01584 + 0.0374993 prot_G01682 + 0.00296727 prot_P56768 + 0.00359532 prot_P56769 + 0.00648722 prot_P62090 => Reduced ferredoxin + Oxidized plastocyanin  (chloroplast)
   Genes: ATIshikawa_CG10460 and ATIshikawa_CG11060 and ATIshikawa_1G17260 and ATIshikawa_1G37180 and ATIshikawa_1G38110 and ATIshikawa_1G47890 and ATIshikawa_1G51060 and ATIshikawa_2G45920 and ATIshikawa_4G13100 and ATIshikawa_4G20040 and ATIshikawa_4G36410 and ATIshikawa_5G62350 and AtCg00510 and AtCg00630 and AtCg01060

433. Mehler reaction, oxygen reduction from PSI (O2redPSI_h_EXP_41), EC 1.97.1.12
   O2, oxygen + Reduced ferredoxin + 0.0101866 prot_G00054 + 0.0144818 prot_G00197 + 0.00779213 prot_G00226 + 0.00905254 prot_G00259 + 0.00908125 prot_G00364 + 0.0110078 prot_G00452 + 0.00885587 prot_G01035 + 0.01352 prot_G01166 + 0.0137037 prot_G01172 + 0.0110085 prot_G01453 + 0.0500043 prot_G01563 + 0.0496691 prot_G01585 + 0.00296727 prot_P56768 + 0.00359532 prot_P56769 + 0.00648722 prot_P62090 => Oxidized ferredoxin + Superoxide  (chloroplast)
   Genes: ATIshikawa_CG10670 and ATIshikawa_CG10810 and ATIshikawa_1G17260 and ATIshikawa_1G37180 and ATIshikawa_1G38110 and ATIshikawa_1G47890 and ATIshikawa_1G51060 and ATIshikawa_2G45920 and ATIshikawa_4G13100 and ATIshikawa_4G20040 and ATIshikawa_4G36410 and ATIshikawa_5G62350 and AtCg00510 and AtCg00630 and AtCg01060

434. photosystem I (PSI_h_EXP_41), EC 1.97.1.12
   Oxidized ferredoxin + Photon + Reduced plastocyanin + 0.0101866 prot_G00054 + 0.0144818 prot_G00197 + 0.00779213 prot_G00226 + 0.00905254 prot_G00259 + 0.00908125 prot_G00364 + 0.0110078 prot_G00452 + 0.00885587 prot_G01035 + 0.01352 prot_G01166 + 0.0137037 prot_G01172 + 0.0110085 prot_G01453 + 0.0500043 prot_G01563 + 0.0496691 prot_G01585 + 0.00296727 prot_P56768 + 0.00359532 prot_P56769 + 0.00648722 prot_P62090 => Reduced ferredoxin + Oxidized plastocyanin  (chloroplast)
   Genes: ATIshikawa_CG10670 and ATIshikawa_CG10810 and ATIshikawa_1G17260 and ATIshikawa_1G37180 and ATIshikawa_1G38110 and ATIshikawa_1G47890 and ATIshikawa_1G51060 and ATIshikawa_2G45920 and ATIshikawa_4G13100 and ATIshikawa_4G20040 and ATIshikawa_4G36410 and ATIshikawa_5G62350 and AtCg00510 and AtCg00630 and AtCg01060

435. Mehler reaction, oxygen reduction from PSI (O2redPSI_h_EXP_42), EC 1.97.1.12
   O2, oxygen + Reduced ferredoxin + 0.0101866 prot_G00054 + 0.0144818 prot_G00197 + 0.00779213 prot_G00226 + 0.00905254 prot_G00259 + 0.00908125 prot_G00364 + 0.0110078 prot_G00452 + 0.00885587 prot_G01035 + 0.01352 prot_G01166 + 0.0137037 prot_G01172 + 0.0110085 prot_G01453 + 0.0496691 prot_G01590 + 0.0500043 prot_G01637 + 0.00296727 prot_P56768 + 0.00359532 prot_P56769 + 0.00648722 prot_P62090 => Oxidized ferredoxin + Superoxide  (chloroplast)
   Genes: ATIshikawa_CG10660 and ATIshikawa_CG10820 and ATIshikawa_1G17260 and ATIshikawa_1G37180 and ATIshikawa_1G38110 and ATIshikawa_1G47890 and ATIshikawa_1G51060 and ATIshikawa_2G45920 and ATIshikawa_4G13100 and ATIshikawa_4G20040 and ATIshikawa_4G36410 and ATIshikawa_5G62350 and AtCg00510 and AtCg00630 and AtCg01060

436. photosystem I (PSI_h_EXP_42), EC 1.97.1.12
   Oxidized ferredoxin + Photon + Reduced plastocyanin + 0.0101866 prot_G00054 + 0.0144818 prot_G00197 + 0.00779213 prot_G00226 + 0.00905254 prot_G00259 + 0.00908125 prot_G00364 + 0.0110078 prot_G00452 + 0.00885587 prot_G01035 + 0.01352 prot_G01166 + 0.0137037 prot_G01172 + 0.0110085 prot_G01453 + 0.0496691 prot_G01590 + 0.0500043 prot_G01637 + 0.00296727 prot_P56768 + 0.00359532 prot_P56769 + 0.00648722 prot_P62090 => Reduced ferredoxin + Oxidized plastocyanin  (chloroplast)
   Genes: ATIshikawa_CG10660 and ATIshikawa_CG10820 and ATIshikawa_1G17260 and ATIshikawa_1G37180 and ATIshikawa_1G38110 and ATIshikawa_1G47890 and ATIshikawa_1G51060 and ATIshikawa_2G45920 and ATIshikawa_4G13100 and ATIshikawa_4G20040 and ATIshikawa_4G36410 and ATIshikawa_5G62350 and AtCg00510 and AtCg00630 and AtCg01060

437. Mehler reaction, oxygen reduction from PSI (O2redPSI_h_EXP_43), EC 1.97.1.12
   O2, oxygen + Reduced ferredoxin + 0.0101866 prot_G00054 + 0.0144818 prot_G00197 + 0.00779213 prot_G00226 + 0.00905254 prot_G00259 + 0.00908125 prot_G00364 + 0.0110078 prot_G00452 + 0.00885587 prot_G01035 + 0.01352 prot_G01166 + 0.0137037 prot_G01172 + 0.0110085 prot_G01453 + 0.0498457 prot_G01674 + 0.0496691 prot_G01710 + 0.00296727 prot_P56768 + 0.00359532 prot_P56769 + 0.00648722 prot_P62090 => Oxidized ferredoxin + Superoxide  (chloroplast)
   Genes: ATIshikawa_CG10530 and ATIshikawa_CG10950 and ATIshikawa_1G17260 and ATIshikawa_1G37180 and ATIshikawa_1G38110 and ATIshikawa_1G47890 and ATIshikawa_1G51060 and ATIshikawa_2G45920 and ATIshikawa_4G13100 and ATIshikawa_4G20040 and ATIshikawa_4G36410 and ATIshikawa_5G62350 and AtCg00510 and AtCg00630 and AtCg01060

438. photosystem I (PSI_h_EXP_43), EC 1.97.1.12
   Oxidized ferredoxin + Photon + Reduced plastocyanin + 0.0101866 prot_G00054 + 0.0144818 prot_G00197 + 0.00779213 prot_G00226 + 0.00905254 prot_G00259 + 0.00908125 prot_G00364 + 0.0110078 prot_G00452 + 0.00885587 prot_G01035 + 0.01352 prot_G01166 + 0.0137037 prot_G01172 + 0.0110085 prot_G01453 + 0.0498457 prot_G01674 + 0.0496691 prot_G01710 + 0.00296727 prot_P56768 + 0.00359532 prot_P56769 + 0.00648722 prot_P62090 => Reduced ferredoxin + Oxidized plastocyanin  (chloroplast)
   Genes: ATIshikawa_CG10530 and ATIshikawa_CG10950 and ATIshikawa_1G17260 and ATIshikawa_1G37180 and ATIshikawa_1G38110 and ATIshikawa_1G47890 and ATIshikawa_1G51060 and ATIshikawa_2G45920 and ATIshikawa_4G13100 and ATIshikawa_4G20040 and ATIshikawa_4G36410 and ATIshikawa_5G62350 and AtCg00510 and AtCg00630 and AtCg01060

439. Mehler reaction, oxygen reduction from PSI (O2redPSI_h_EXP_44), EC 1.97.1.12
   O2, oxygen + Reduced ferredoxin + 0.0101866 prot_G00054 + 0.0144818 prot_G00197 + 0.00779213 prot_G00226 + 0.00905254 prot_G00259 + 0.00908125 prot_G00364 + 0.0110078 prot_G00452 + 0.00885587 prot_G01035 + 0.01352 prot_G01166 + 0.0137037 prot_G01172 + 0.0110085 prot_G01453 + 0.0425739 prot_G01584 + 0.0498457 prot_G01674 + 0.00296727 prot_P56768 + 0.00359532 prot_P56769 + 0.00648722 prot_P62090 => Oxidized ferredoxin + Superoxide  (chloroplast)
   Genes: ATIshikawa_CG10460 and ATIshikawa_CG10950 and ATIshikawa_1G17260 and ATIshikawa_1G37180 and ATIshikawa_1G38110 and ATIshikawa_1G47890 and ATIshikawa_1G51060 and ATIshikawa_2G45920 and ATIshikawa_4G13100 and ATIshikawa_4G20040 and ATIshikawa_4G36410 and ATIshikawa_5G62350 and AtCg00510 and AtCg00630 and AtCg01060

440. photosystem I (PSI_h_EXP_44), EC 1.97.1.12
   Oxidized ferredoxin + Photon + Reduced plastocyanin + 0.0101866 prot_G00054 + 0.0144818 prot_G00197 + 0.00779213 prot_G00226 + 0.00905254 prot_G00259 + 0.00908125 prot_G00364 + 0.0110078 prot_G00452 + 0.00885587 prot_G01035 + 0.01352 prot_G01166 + 0.0137037 prot_G01172 + 0.0110085 prot_G01453 + 0.0425739 prot_G01584 + 0.0498457 prot_G01674 + 0.00296727 prot_P56768 + 0.00359532 prot_P56769 + 0.00648722 prot_P62090 => Reduced ferredoxin + Oxidized plastocyanin  (chloroplast)
   Genes: ATIshikawa_CG10460 and ATIshikawa_CG10950 and ATIshikawa_1G17260 and ATIshikawa_1G37180 and ATIshikawa_1G38110 and ATIshikawa_1G47890 and ATIshikawa_1G51060 and ATIshikawa_2G45920 and ATIshikawa_4G13100 and ATIshikawa_4G20040 and ATIshikawa_4G36410 and ATIshikawa_5G62350 and AtCg00510 and AtCg00630 and AtCg01060

441. Mehler reaction, oxygen reduction from PSI (O2redPSI_h_EXP_45), EC 1.97.1.12
   O2, oxygen + Reduced ferredoxin + 0.0101866 prot_G00054 + 0.0144818 prot_G00197 + 0.00779213 prot_G00226 + 0.00905254 prot_G00259 + 0.00908125 prot_G00364 + 0.0110078 prot_G00452 + 0.00885587 prot_G01035 + 0.01352 prot_G01166 + 0.0137037 prot_G01172 + 0.0110085 prot_G01453 + 0.0965432 prot_G01565 + 0.0374993 prot_G01682 + 0.00296727 prot_P56768 + 0.00359532 prot_P56769 + 0.00648722 prot_P62090 => Oxidized ferredoxin + Superoxide  (chloroplast)
   Genes: ATIshikawa_CG10320 and ATIshikawa_CG11060 and ATIshikawa_1G17260 and ATIshikawa_1G37180 and ATIshikawa_1G38110 and ATIshikawa_1G47890 and ATIshikawa_1G51060 and ATIshikawa_2G45920 and ATIshikawa_4G13100 and ATIshikawa_4G20040 and ATIshikawa_4G36410 and ATIshikawa_5G62350 and AtCg00510 and AtCg00630 and AtCg01060